glycerol degradation I in an organism or community that the file does not name
Subsystem of bin_022 (David-Lee86/min-com-choc), a genome-scale metabolic model of an organism or community that the file does not name. It holds 3 reactions and 7 genes.

- glycerol [extracellular] => glycerol [cytosol]. glycerol transport in/out via diffusion reversible, no gene assigned.
- glycerol + ATP => H+ + sn-glycerol 3-phosphate + ADP in the cytosol. ATP:glycerol 3-phosphotransferase, encoded by (bin_022_contig96_1437_1631_-) or (bin_022_contig96_1645_2811_-) or (bin_022_contig46_153520_155049_-).
- an electron-transfer quinone + sn-glycerol 3-phosphate => an electron-transfer quinol + glycerone phosphate in the cytosol. DL-glycerol 3-phosphate oxidase (misleading), encoded by (bin_022_contig89_5865_7574_+) or (bin_022_contig46_156026_156244_-) or (bin_022_contig46_157001_157624_-) or (bin_022_contig46_156265_156903_-).

Genes: bin_022_contig89_5865_7574_+, bin_022_contig46_156026_156244_-, bin_022_contig46_157001_157624_-, bin_022_contig46_156265_156903_-, bin_022_contig96_1437_1631_-, bin_022_contig96_1645_2811_-, bin_022_contig46_153520_155049_-